Path2Models BMID000000140842: Phenylalanine metabolism
Organism: Haemophilus influenzae (strain ATCC 51907 / DSM 11121 / KW20 / Rd)
4 reactions and 3 genes.
The model assigns no subsystems; reactions are grouped by the KEGG pathway of their KEGG reaction, so a group may be only a fragment of its pathway. Arrows are two-way because the pipeline did not curate directions.

1. L-Phenylalanine:2-oxoglutarate aminotransferase, EC 2.6.1.1, 2.6.1.24, 2.6.1.42, 2.6.1.5, 2.6.1.57, 2.6.1.58, 2.6.1.60, 2.6.1.7, 2.6.1.9
   2-oxoglutarate + L-phenylalanine <-> keto-phenylpyruvate + L-glutamate  (intracellular)
   Genes: HI0470 or HI1166 or HI1617

2. L-phenylalanine:NAD+ oxidoreductase (deaminating), EC 1.4.1.20, 1.4.1.9
   H2O + NAD(+) + L-phenylalanine <-> H(+) + NADH(2-) + NH4(+) + keto-phenylpyruvate  (intracellular)
   Genes: HI0470 or HI1166 or HI1617

3. L-Phenylalanine:oxygen oxidoreductase (deaminating), EC 1.4.3.2
   H2O + dioxygen + L-phenylalanine <-> NH4(+) + keto-phenylpyruvate + hydrogen peroxide  (intracellular)
   Genes: HI0470 or HI1166 or HI1617

4. L-phenylalanine:pyruvate aminotransferase, EC 2.6.1.58
   pyruvate + L-phenylalanine <-> keto-phenylpyruvate + L-alanine zwitterion  (intracellular)
   Genes: HI0470 or HI1166 or HI1617

Genes: HI0470, HI1166, HI1617